Reactions with no subsystem in Bacillus cereus (strain AH820) (part 20 of 76)
Subsystem of Path2Models BMID000000140499, a genome-scale metabolic model of Bacillus cereus (strain AH820). It holds 771 reactions and 20000 genes.

reaction | equation | compartment | EC | gene rule | PMID
(continued) or MetaCyc_GHSL_1385_MONOMER_4819 or MetaCyc_GHSL_1385_MONOMER_4820 or MetaCyc_GHSL_1385_MONOMER_4821 or MetaCyc_GHSL_1385_MONOMER_4822 or MetaCyc_GHSL_1385_MONOMER_4823 or MetaCyc_GHSL_1385_MONOMER_4824 or MetaCyc_GHSL_1385_MONOMER_4825 or MetaCyc_GHSL_1385_MONOMER_4826 or MetaCyc_GHSL_1385_MONOMER_4827 or MetaCyc_GHSL_1385_MONOMER_4828 or MetaCyc_GHSL_1385_MONOMER_4829 or MetaCyc_GHSL_1385_MONOMER_4830 or MetaCyc_GHSL_1385_MONOMER_4831 or MetaCyc_GHSL_1385_MONOMER_4832 or MetaCyc_GHSL_1385_MONOMER_4833 or MetaCyc_GHSL_1385_MONOMER_4834 or MetaCyc_GHSL_1385_MONOMER_4835 or MetaCyc_GHSL_1385_MONOMER_4836 or MetaCyc_GHSL_1385_MONOMER_4837 or MetaCyc_GHSL_1385_MONOMER_4838 or MetaCyc_GHSL_1385_MONOMER_4839 or MetaCyc_GHSL_1385_MONOMER_4840 or MetaCyc_GHSL_1385_MONOMER_4841 or MetaCyc_GHSL_1385_MONOMER_4842 or MetaCyc_GHSL_1385_MONOMER_4843 or MetaCyc_GHSL_1385_MONOMER_4844 or MetaCyc_GHSL_1385_MONOMER_4845 or MetaCyc_GHSL_1385_MONOMER_4846 or MetaCyc_GHSL_1385_MONOMER_4847 or MetaCyc_GHSL_1385_MONOMER_4848 or MetaCyc_GHSL_1385_MONOMER_4849 or MetaCyc_GHSL_1385_MONOMER_4850 or MetaCyc_GHSL_1385_MONOMER_4851 or MetaCyc_GHSL_1385_MONOMER_4852 or MetaCyc_GHSL_1385_MONOMER_4853 or MetaCyc_GHSL_1385_MONOMER_4854 or MetaCyc_GHSL_1385_MONOMER_4855 or MetaCyc_GHSL_1385_MONOMER_4856 or MetaCyc_GHSL_1385_MONOMER_4857 or MetaCyc_GHSL_1385_MONOMER_4858 or MetaCyc_GHSL_1385_MONOMER_4859 or MetaCyc_GHSL_1385_MONOMER_4860 or MetaCyc_GHSL_1385_MONOMER_4861 or MetaCyc_GHSL_1385_MONOMER_4862 or MetaCyc_GHSL_1385_MONOMER_4863 or MetaCyc_GHSL_1385_MONOMER_4864 or MetaCyc_GHSL_1385_MONOMER_4865 or MetaCyc_GHSL_1385_MONOMER_4866 or MetaCyc_GHSL_1385_MONOMER_4867 or MetaCyc_GHSL_1385_MONOMER_4868 or MetaCyc_GHSL_1385_MONOMER_4869 or MetaCyc_GHSL_1385_MONOMER_4870 or MetaCyc_GHSL_1385_MONOMER_4871 or MetaCyc_GHSL_1385_MONOMER_4872 or MetaCyc_GHSL_1385_MONOMER_4873 or MetaCyc_GHSL_1385_MONOMER_4874 or MetaCyc_GHSL_1385_MONOMER_4875 or MetaCyc_GHSL_1385_MONOMER_4876 or MetaCyc_GHSL_1385_MONOMER_4877 or MetaCyc_GHSL_1385_MONOMER_4878 or MetaCyc_GHSL_1385_MONOMER_4879 or MetaCyc_GHSL_1385_MONOMER_4880 or MetaCyc_GHSL_1385_MONOMER_4881 or MetaCyc_GHSL_1385_MONOMER_4882 or MetaCyc_GHSL_1385_MONOMER_4883 or MetaCyc_GHSL_1385_MONOMER_4884 or MetaCyc_GHSL_1385_MONOMER_4885 or MetaCyc_GHSL_1385_MONOMER_4886 or MetaCyc_GHSL_1385_MONOMER_4887 or MetaCyc_GHSL_1385_MONOMER_4888 or MetaCyc_GHSL_1385_MONOMER_4889 or MetaCyc_GHSL_1385_MONOMER_4890 or MetaCyc_GHSL_1385_MONOMER_4891 or MetaCyc_GHSL_1385_MONOMER_4892 or MetaCyc_GHSL_1385_MONOMER_4893 or MetaCyc_GHSL_1385_MONOMER_4894 or MetaCyc_GHSL_1385_MONOMER_4895 or MetaCyc_GHSL_1385_MONOMER_4896 or MetaCyc_GHSL_1385_MONOMER_4897 or MetaCyc_GHSL_1385_MONOMER_4898 or MetaCyc_GHSL_1385_MONOMER_4899 or MetaCyc_GHSL_1385_MONOMER_4900 or MetaCyc_GHSL_1385_MONOMER_4901 or MetaCyc_GHSL_1385_MONOMER_4902 or MetaCyc_GHSL_1385_MONOMER_4903 or MetaCyc_GHSL_1385_MONOMER_4904 or MetaCyc_GHSL_1385_MONOMER_4905 or MetaCyc_GHSL_1385_MONOMER_4906 or MetaCyc_GHSL_1385_MONOMER_4907 or MetaCyc_GHSL_1385_MONOMER_4908 or MetaCyc_GHSL_1385_MONOMER_4909 or MetaCyc_GHSL_1385_MONOMER_4910 or MetaCyc_GHSL_1385_MONOMER_4911 or MetaCyc_GHSL_1385_MONOMER_4912 or MetaCyc_GHSL_1385_MONOMER_4913 or MetaCyc_GHSL_1385_MONOMER_4914 or MetaCyc_GHSL_1385_MONOMER_4915 or MetaCyc_GHSL_1385_MONOMER_4916 or MetaCyc_GHSL_1385_MONOMER_4917 or MetaCyc_GHSL_1385_MONOMER_4918 or MetaCyc_GHSL_1385_MONOMER_4919 or MetaCyc_GHSL_1385_MONOMER_4920 or MetaCyc_GHSL_1385_MONOMER_4921 or MetaCyc_GHSL_1385_MONOMER_4922 or MetaCyc_GHSL_1385_MONOMER_4923 or MetaCyc_GHSL_1385_MONOMER_4924 or MetaCyc_GHSL_1385_MONOMER_4925 or MetaCyc_GHSL_1385_MONOMER_4926 or MetaCyc_GHSL_1385_MONOMER_4927 or MetaCyc_GHSL_1385_MONOMER_4928 or MetaCyc_GHSL_1385_MONOMER_4929 or MetaCyc_GHSL_1385_MONOMER_4930 or MetaCyc_GHSL_1385_MONOMER_4931 or MetaCyc_GHSL_1385_MONOMER_4932 or MetaCyc_GHSL_1385_MONOMER_4933 or MetaCyc_GHSL_1385_MONOMER_4934 or MetaCyc_GHSL_1385_MONOMER_4935 or MetaCyc_GHSL_1385_MONOMER_4936 or MetaCyc_GHSL_1385_MONOMER_4937 or MetaCyc_GHSL_1385_MONOMER_4938 or MetaCyc_GHSL_1385_MONOMER_4939 or MetaCyc_GHSL_1385_MONOMER_4940 or MetaCyc_GHSL_1385_MONOMER_4941 or MetaCyc_GHSL_1385_MONOMER_4942 or MetaCyc_GHSL_1385_MONOMER_4943 or MetaCyc_GHSL_1385_MONOMER_4944 or MetaCyc_GHSL_1385_MONOMER_4945 or MetaCyc_GHSL_1385_MONOMER_4946 or MetaCyc_GHSL_1385_MONOMER_4947 or MetaCyc_GHSL_1385_MONOMER_4948 or MetaCyc_GHSL_1385_MONOMER_4949 or MetaCyc_GHSL_1385_MONOMER_4950 or MetaCyc_GHSL_1385_MONOMER_4951 or MetaCyc_GHSL_1385_MONOMER_4952 or MetaCyc_GHSL_1385_MONOMER_4953 or MetaCyc_GHSL_1385_MONOMER_4954 or MetaCyc_GHSL_1385_MONOMER_4955 or MetaCyc_GHSL_1385_MONOMER_4956 or MetaCyc_GHSL_1385_MONOMER_4957 or MetaCyc_GHSL_1385_MONOMER_4958 or MetaCyc_GHSL_1385_MONOMER_4959 or MetaCyc_GHSL_1385_MONOMER_4960 or MetaCyc_GHSL_1385_MONOMER_4961 or MetaCyc_GHSL_1385_MONOMER_4962 or MetaCyc_GHSL_1385_MONOMER_4963 or MetaCyc_GHSL_1385_MONOMER_4964 or MetaCyc_GHSL_1385_MONOMER_4965 or MetaCyc_GHSL_1385_MONOMER_4966 or MetaCyc_GHSL_1385_MONOMER_4967 or MetaCyc_GHSL_1385_MONOMER_4968 or MetaCyc_GHSL_1385_MONOMER_4969 or MetaCyc_GHSL_1385_MONOMER_4970 or MetaCyc_GHSL_1385_MONOMER_4971 or MetaCyc_GHSL_1385_MONOMER_4972 or MetaCyc_GHSL_1385_MONOMER_4973 or MetaCyc_GHSL_1385_MONOMER_4974 or MetaCyc_GHSL_1385_MONOMER_4975 or MetaCyc_GHSL_1385_MONOMER_4976 or MetaCyc_GHSL_1385_MONOMER_4977 or MetaCyc_GHSL_1385_MONOMER_4978 or MetaCyc_GHSL_1385_MONOMER_4979 or MetaCyc_GHSL_1385_MONOMER_4980 or MetaCyc_GHSL_1385_MONOMER_4981 or MetaCyc_GHSL_1385_MONOMER_4982 or MetaCyc_GHSL_1385_MONOMER_4983 or MetaCyc_GHSL_1385_MONOMER_4984 or MetaCyc_GHSL_1385_MONOMER_4985 or MetaCyc_GHSL_1385_MONOMER_4986 or MetaCyc_GHSL_1385_MONOMER_4987 or MetaCyc_GHSL_1385_MONOMER_4988 or MetaCyc_GHSL_1385_MONOMER_4989 or MetaCyc_GHSL_1385_MONOMER_4990 or MetaCyc_GHSL_1385_MONOMER_4991 or MetaCyc_GHSL_1385_MONOMER_4992 or MetaCyc_GHSL_1385_MONOMER_4993 or MetaCyc_GHSL_1385_MONOMER_4994 or MetaCyc_GHSL_1385_MONOMER_4995 or MetaCyc_GHSL_1385_MONOMER_4996 or MetaCyc_GHSL_1385_MONOMER_4997 or MetaCyc_GHSL_1385_MONOMER_4998 or MetaCyc_GHSL_1385_MONOMER_4999 or MetaCyc_GHSL_1385_MONOMER_5000 or MetaCyc_GHSL_1385_MONOMER_5001 or MetaCyc_GHSL_1385_MONOMER_5002 or MetaCyc_GHSL_1385_MONOMER_5003 or MetaCyc_GHSL_1385_MONOMER_5004 or MetaCyc_GHSL_1385_MONOMER_5005 or MetaCyc_GHSL_1385_MONOMER_5006 or MetaCyc_GHSL_1385_MONOMER_5007 or MetaCyc_GHSL_1385_MONOMER_5008 or MetaCyc_GHSL_1385_MONOMER_5009 or MetaCyc_GHSL_1385_MONOMER_5010 or MetaCyc_GHSL_1385_MONOMER_5011 or MetaCyc_GHSL_1385_MONOMER_5012 or MetaCyc_GHSL_1385_MONOMER_5013 or MetaCyc_GHSL_1385_MONOMER_5014 or MetaCyc_GHSL_1385_MONOMER_5015 or MetaCyc_GHSL_1385_MONOMER_5016 or MetaCyc_GHSL_1385_MONOMER_5017 or MetaCyc_GHSL_1385_MONOMER_5018 or MetaCyc_GHSL_1385_MONOMER_5019 or MetaCyc_GHSL_1385_MONOMER_5020 or MetaCyc_GHSL_1385_MONOMER_5021 or MetaCyc_GHSL_1385_MONOMER_5022 or MetaCyc_GHSL_1385_MONOMER_5023 or MetaCyc_GHSL_1385_MONOMER_5024 or MetaCyc_GHSL_1385_MONOMER_5025 or MetaCyc_GHSL_1385_MONOMER_5026 or MetaCyc_GHSL_1385_MONOMER_5027 or MetaCyc_GHSL_1385_MONOMER_5028 or MetaCyc_GHSL_1385_MONOMER_5029 or MetaCyc_GHSL_1385_MONOMER_5030 or MetaCyc_GHSL_1385_MONOMER_5031 or MetaCyc_GHSL_1385_MONOMER_5032 or MetaCyc_GHSL_1385_MONOMER_5033 or MetaCyc_GHSL_1385_MONOMER_5034 or MetaCyc_GHSL_1385_MONOMER_5035 or MetaCyc_GHSL_1385_MONOMER_5036 or MetaCyc_GHSL_1385_MONOMER_5037 or MetaCyc_GHSL_1385_MONOMER_5038 or MetaCyc_GHSL_1385_MONOMER_5039 or MetaCyc_GHSL_1385_MONOMER_5040 or MetaCyc_GHSL_1385_MONOMER_5041 or MetaCyc_GHSL_1385_MONOMER_5042 or MetaCyc_GHSL_1385_MONOMER_5043 or MetaCyc_GHSL_1385_MONOMER_5044 or MetaCyc_GHSL_1385_MONOMER_5045 or MetaCyc_GHSL_1385_MONOMER_5046 or MetaCyc_GHSL_1385_MONOMER_5047 or MetaCyc_GHSL_1385_MONOMER_5048 or MetaCyc_GHSL_1385_MONOMER_5049 or MetaCyc_GHSL_1385_MONOMER_5050 or MetaCyc_GHSL_1385_MONOMER_5051 or MetaCyc_GHSL_1385_MONOMER_5052 or MetaCyc_GHSL_1385_MONOMER_5053 or MetaCyc_GHSL_1385_MONOMER_5054 or MetaCyc_GHSL_1385_MONOMER_5055 or MetaCyc_GHSL_1385_MONOMER_5056 or MetaCyc_GHSL_1385_MONOMER_5057 or MetaCyc_GHSL_1385_MONOMER_5058 or MetaCyc_GHSL_1385_MONOMER_5059 or MetaCyc_GHSL_1385_MONOMER_5060 or MetaCyc_GHSL_1385_MONOMER_5061 or MetaCyc_GHSL_1385_MONOMER_5062 or MetaCyc_GHSL_1385_MONOMER_5063 or MetaCyc_GHSL_1385_MONOMER_5064 or MetaCyc_GHSL_1385_MONOMER_5065 or MetaCyc_GHSL_1385_MONOMER_5066 or MetaCyc_GHSL_1385_MONOMER_5067 or MetaCyc_GHSL_1385_MONOMER_5068 or MetaCyc_GHSL_1385_MONOMER_5069 or MetaCyc_GHSL_1385_MONOMER_5070 or MetaCyc_GHSL_1385_MONOMER_5071 or MetaCyc_GHSL_1385_MONOMER_5072 or MetaCyc_GHSL_1385_MONOMER_5073 or MetaCyc_GHSL_1385_MONOMER_5074 or MetaCyc_GHSL_1385_MONOMER_5075 or MetaCyc_GHSL_1385_MONOMER_5076 or MetaCyc_GHSL_1385_MONOMER_5077 or MetaCyc_GHSL_1385_MONOMER_5078 or MetaCyc_GHSL_1385_MONOMER_5079 or MetaCyc_GHSL_1385_MONOMER_5080 or MetaCyc_GHSL_1385_MONOMER_5081 or MetaCyc_GHSL_1385_MONOMER_5082 or MetaCyc_GHSL_1385_MONOMER_5083 or MetaCyc_GHSL_1385_MONOMER_5084 or MetaCyc_GHSL_1385_MONOMER_5085 or MetaCyc_GHSL_1385_MONOMER_5086 or MetaCyc_GHSL_1385_MONOMER_5087 or MetaCyc_GHSL_1385_MONOMER_5088 or MetaCyc_GHSL_1385_MONOMER_5089 or MetaCyc_GHSL_1385_MONOMER_5090 or MetaCyc_GHSL_1385_MONOMER_5091 or MetaCyc_GHSL_1385_MONOMER_5092 or MetaCyc_GHSL_1385_MONOMER_5093 or MetaCyc_GHSL_1385_MONOMER_5094 or MetaCyc_GHSL_1385_MONOMER_5095 or MetaCyc_GHSL_1385_MONOMER_5096 or MetaCyc_GHSL_1385_MONOMER_5097 or MetaCyc_GHSL_1385_MONOMER_5098 or MetaCyc_GHSL_1385_MONOMER_5099 or MetaCyc_GHSL_1385_MONOMER_5100 or MetaCyc_GHSL_1385_MONOMER_5101 or MetaCyc_GHSL_1385_MONOMER_5102 or MetaCyc_GHSL_1385_MONOMER_5103 or MetaCyc_GHSL_1385_MONOMER_5104 or MetaCyc_GHSL_1385_MONOMER_5105 or MetaCyc_GHSL_1385_MONOMER_5106 or MetaCyc_GHSL_1385_MONOMER_5107 or MetaCyc_GHSL_1385_MONOMER_5108 or MetaCyc_GHSL_1385_MONOMER_5109 or MetaCyc_GHSL_1385_MONOMER_5110 or MetaCyc_GHSL_1385_MONOMER_5111 or MetaCyc_GHSL_1385_MONOMER_5112 or MetaCyc_GHSL_1385_MONOMER_5113 or MetaCyc_GHSL_1385_MONOMER_5114 or MetaCyc_GHSL_1385_MONOMER_5115 or MetaCyc_GHSL_1385_MONOMER_5116 or MetaCyc_GHSL_1385_MONOMER_5117 or MetaCyc_GHSL_1385_MONOMER_5118 or MetaCyc_GHSL_1385_MONOMER_5119 or MetaCyc_GHSL_1385_MONOMER_5120 or MetaCyc_GHSL_1385_MONOMER_5121 or MetaCyc_GHSL_1385_MONOMER_5122 or MetaCyc_GHSL_1385_MONOMER_5123 or MetaCyc_GHSL_1385_MONOMER_5124 or MetaCyc_GHSL_1385_MONOMER_5125 or MetaCyc_GHSL_1385_MONOMER_5126 or MetaCyc_GHSL_1385_MONOMER_5127 or MetaCyc_GHSL_1385_MONOMER_5128 or MetaCyc_GHSL_1385_MONOMER_5129 or MetaCyc_GHSL_1385_MONOMER_5130 or MetaCyc_GHSL_1385_MONOMER_5131 or MetaCyc_GHSL_1385_MONOMER_5132 or MetaCyc_GHSL_1385_MONOMER_5133 or MetaCyc_GHSL_1385_MONOMER_5134 or MetaCyc_GHSL_1385_MONOMER_5135 or MetaCyc_GHSL_1385_MONOMER_5136 or MetaCyc_GHSL_1385_MONOMER_5137 or MetaCyc_GHSL_1385_MONOMER_5138 or MetaCyc_GHSL_1385_MONOMER_5139 or MetaCyc_GHSL_1385_MONOMER_5140 or MetaCyc_GHSL_1385_MONOMER_5141 or MetaCyc_GHSL_1385_MONOMER_5142 or MetaCyc_GHSL_1385_MONOMER_5143 or MetaCyc_GHSL_1385_MONOMER_5144 or MetaCyc_GHSL_1385_MONOMER_5145 or MetaCyc_GHSL_1385_MONOMER_5146 or MetaCyc_GHSL_1385_MONOMER_5147 or MetaCyc_GHSL_1385_MONOMER_5148 or MetaCyc_GHSL_1385_MONOMER_5149 or MetaCyc_GHSL_1385_MONOMER_5150 or MetaCyc_GHSL_1385_MONOMER_5151 or MetaCyc_GHSL_1385_MONOMER_5152 or MetaCyc_GHSL_1385_MONOMER_5153 or MetaCyc_GHSL_1385_MONOMER_5154 or MetaCyc_GHSL_1385_MONOMER_5155 or MetaCyc_GHSL_1385_MONOMER_5156 or MetaCyc_GHSL_1385_MONOMER_5157 or MetaCyc_GHSL_1385_MONOMER_5158 or MetaCyc_GHSL_1385_MONOMER_5159 or MetaCyc_GHSL_1385_MONOMER_5160 or MetaCyc_GHSL_1385_MONOMER_5161 or MetaCyc_GHSL_1385_MONOMER_5162 or MetaCyc_GHSL_1385_MONOMER_5163 or MetaCyc_GHSL_1385_MONOMER_5164 or MetaCyc_GHSL_1385_MONOMER_5165 or MetaCyc_GHSL_1385_MONOMER_5166 or MetaCyc_GHSL_1385_MONOMER_5167 or MetaCyc_GHSL_1385_MONOMER_5168 or MetaCyc_GHSL_1385_MONOMER_5169 or MetaCyc_GHSL_1385_MONOMER_5170 or MetaCyc_GHSL_1385_MONOMER_5171 or MetaCyc_GHSL_1385_MONOMER_5172 or MetaCyc_GHSL_1385_MONOMER_5173 or MetaCyc_GHSL_1385_MONOMER_5174 or MetaCyc_GHSL_1385_MONOMER_5175 or MetaCyc_GHSL_1385_MONOMER_5176 or MetaCyc_GHSL_1385_MONOMER_5177 or MetaCyc_GHSL_1385_MONOMER_5178 or MetaCyc_GHSL_1385_MONOMER_5179 or MetaCyc_GHSL_1385_MONOMER_5180 or MetaCyc_GHSL_1385_MONOMER_5181 or MetaCyc_GHSL_1385_MONOMER_5182 or MetaCyc_GHSL_1385_MONOMER_5183 or MetaCyc_GHSL_1385_MONOMER_5184 or MetaCyc_GHSL_1385_MONOMER_5185 or MetaCyc_GHSL_1385_MONOMER_5186 or MetaCyc_GHSL_1385_MONOMER_5187 or MetaCyc_GHSL_1385_MONOMER_5188 or MetaCyc_GHSL_1385_MONOMER_5189 or MetaCyc_GHSL_1385_MONOMER_5190 or MetaCyc_GHSL_1385_MONOMER_5191 or MetaCyc_GHSL_1385_MONOMER_5192 or MetaCyc_GHSL_1385_MONOMER_5193 or MetaCyc_GHSL_1385_MONOMER_5194 or MetaCyc_GHSL_1385_MONOMER_5195 or MetaCyc_GHSL_1385_MONOMER_5196 or MetaCyc_GHSL_1385_MONOMER_5197 or MetaCyc_GHSL_1385_MONOMER_5198 or MetaCyc_GHSL_1385_MONOMER_5199 or MetaCyc_GHSL_1385_MONOMER_5200 or MetaCyc_GHSL_1385_MONOMER_5201 or MetaCyc_GHSL_1385_MONOMER_5202 or MetaCyc_GHSL_1385_MONOMER_5203 or MetaCyc_GHSL_1385_MONOMER_5204 or MetaCyc_GHSL_1385_MONOMER_5205 or MetaCyc_GHSL_1385_MONOMER_5206 or MetaCyc_GHSL_1385_MONOMER_5207 or MetaCyc_GHSL_1385_MONOMER_5208 or MetaCyc_GHSL_1385_MONOMER_5209 or MetaCyc_GHSL_1385_MONOMER_5210 or MetaCyc_GHSL_1385_MONOMER_5211 or MetaCyc_GHSL_1385_MONOMER_5212 or MetaCyc_GHSL_1385_MONOMER_5213 or MetaCyc_GHSL_1385_MONOMER_5214 or MetaCyc_GHSL_1385_MONOMER_5215 or MetaCyc_GHSL_1385_MONOMER_5216 or MetaCyc_GHSL_1385_MONOMER_5217 or MetaCyc_GHSL_1385_MONOMER_5218 or MetaCyc_GHSL_1385_MONOMER_5219 or MetaCyc_GHSL_1385_MONOMER_5220 or MetaCyc_GHSL_1385_MONOMER_5221 or MetaCyc_GHSL_1385_MONOMER_5222 or MetaCyc_GHSL_1385_MONOMER_5223 or MetaCyc_GHSL_1385_MONOMER_5224 or MetaCyc_GHSL_1385_MONOMER_5225 or MetaCyc_GHSL_1385_MONOMER_5226 or MetaCyc_GHSL_1385_MONOMER_5227 or MetaCyc_GHSL_1385_MONOMER_5228 or MetaCyc_GHSL_1385_MONOMER_5229 or MetaCyc_GHSL_1385_MONOMER_5230 or MetaCyc_GHSL_1385_MONOMER_5231 or MetaCyc_GHSL_1385_MONOMER_5232 or MetaCyc_GHSL_1385_MONOMER_5233 or MetaCyc_GHSL_1385_MONOMER_5234 or MetaCyc_GHSL_1385_MONOMER_5235 or MetaCyc_GHSL_1385_MONOMER_5236 or MetaCyc_GHSL_1385_MONOMER_5237 or MetaCyc_GHSL_1385_MONOMER_5238 or MetaCyc_GHSL_1385_MONOMER_5239 or MetaCyc_GHSL_1385_MONOMER_5240 or MetaCyc_GHSL_1385_MONOMER_5241 or MetaCyc_GHSL_1385_MONOMER_5242 or MetaCyc_GHSL_1385_MONOMER_5243 or MetaCyc_GHSL_1385_MONOMER_5244 or MetaCyc_GHSL_1385_MONOMER_5245 or MetaCyc_GHSL_1385_MONOMER_5246 or MetaCyc_GHSL_1385_MONOMER_5247 or MetaCyc_GHSL_1385_MONOMER_5248 or MetaCyc_GHSL_1385_MONOMER_5249 or MetaCyc_GHSL_1385_MONOMER_5250 or MetaCyc_GHSL_1385_MONOMER_5251 or MetaCyc_GHSL_1385_MONOMER_5252 or MetaCyc_GHSL_1385_MONOMER_5253 or MetaCyc_GHSL_1385_MONOMER_5254 or MetaCyc_GHSL_1385_MONOMER_5255 or MetaCyc_GHSL_1385_MONOMER_5256 or MetaCyc_GHSL_1385_MONOMER_5257 or MetaCyc_GHSL_1385_MONOMER_5258 or MetaCyc_GHSL_1385_MONOMER_5259 or MetaCyc_GHSL_1385_MONOMER_5260 or MetaCyc_GHSL_1385_MONOMER_5261 or MetaCyc_GHSL_1385_MONOMER_5262 or MetaCyc_GHSL_1385_MONOMER_5263 or MetaCyc_GHSL_1385_MONOMER_5264 or MetaCyc_GHSL_1385_MONOMER_5265 or MetaCyc_GHSL_1385_MONOMER_5266 or MetaCyc_GHSL_1385_MONOMER_5267 or MetaCyc_GHSL_1385_MONOMER_5268 or MetaCyc_GHSL_1385_MONOMER_5269 or MetaCyc_GHSL_1385_MONOMER_5270 or MetaCyc_GHSL_1385_MONOMER_5271 or MetaCyc_GHSL_1385_MONOMER_5272 or MetaCyc_GHSL_1385_MONOMER_5273 or MetaCyc_GHSL_1385_MONOMER_5274 or MetaCyc_GHSL_1385_MONOMER_5275 or MetaCyc_GHSL_1385_MONOMER_5276 or MetaCyc_GHSL_1385_MONOMER_5277 or MetaCyc_GHSL_1385_MONOMER_5278 or MetaCyc_GHSL_1385_MONOMER_5279 or MetaCyc_GHSL_1385_MONOMER_5280 or MetaCyc_GHSL_1385_MONOMER_5281 or MetaCyc_GHSL_1385_MONOMER_5282 or MetaCyc_GHSL_1385_MONOMER_5283 or MetaCyc_GHSL_1385_MONOMER_5284 or MetaCyc_GHSL_1385_MONOMER_5285 or MetaCyc_GHSL_1385_MONOMER_5286 or MetaCyc_GHSL_1385_MONOMER_5287 or MetaCyc_GHSL_1385_MONOMER_5288 or MetaCyc_GHSL_1385_MONOMER_5289 or MetaCyc_GHSL_1385_MONOMER_5290 or MetaCyc_GHSL_1385_MONOMER_5291 or MetaCyc_GHSL_1385_MONOMER_5292 or MetaCyc_GHSL_1385_MONOMER_5293 or MetaCyc_GHSL_1385_MONOMER_5294 or MetaCyc_GHSL_1385_MONOMER_5295 or MetaCyc_GHSL_1385_MONOMER_5296 or MetaCyc_GHSL_1385_MONOMER_5297 or MetaCyc_GHSL_1385_MONOMER_5298 or MetaCyc_GHSL_1385_MONOMER_5299 or MetaCyc_GHSL_1385_MONOMER_5300 or MetaCyc_GHSL_1385_MONOMER_5301 or MetaCyc_GHSL_1385_MONOMER_5302 or MetaCyc_GHSL_1385_MONOMER_5303 or MetaCyc_GHSL_1385_MONOMER_5304 or MetaCyc_GHSL_1385_MONOMER_5305 or MetaCyc_GHSL_1385_MONOMER_5306 or MetaCyc_GHSL_1385_MONOMER_5307 or MetaCyc_GHSL_1385_MONOMER_5308 or MetaCyc_GHSL_1385_MONOMER_5309 or MetaCyc_GHSL_1385_MONOMER_5310 or MetaCyc_GHSL_1385_MONOMER_5311 or MetaCyc_GHSL_1385_MONOMER_5312 or MetaCyc_GHSL_1385_MONOMER_5313 or MetaCyc_GHSL_1385_MONOMER_5314 or MetaCyc_GHSL_1385_MONOMER_5315 or MetaCyc_GHSL_1385_MONOMER_5316 or MetaCyc_GHSL_1385_MONOMER_5317 or MetaCyc_GHSL_1385_MONOMER_5318 or MetaCyc_GHSL_1385_MONOMER_5319 or MetaCyc_GHSL_1385_MONOMER_5320 or MetaCyc_GHSL_1385_MONOMER_5321 or MetaCyc_GHSL_1385_MONOMER_5322 or MetaCyc_GHSL_1385_MONOMER_5323 or MetaCyc_GHSL_1385_MONOMER_5324 or MetaCyc_GHSL_1385_MONOMER_5325 or MetaCyc_GHSL_1385_MONOMER_5326 or MetaCyc_GHSL_1385_MONOMER_5327 or MetaCyc_GHSL_1385_MONOMER_5328 or MetaCyc_GHSL_1385_MONOMER_5329 or MetaCyc_GHSL_1385_MONOMER_5330 or MetaCyc_GHSL_1385_MONOMER_5331 or MetaCyc_GHSL_1385_MONOMER_5332 or MetaCyc_GHSL_1385_MONOMER_5333 or MetaCyc_GHSL_1385_MONOMER_5334 or MetaCyc_GHSL_1385_MONOMER_5335 or MetaCyc_GHSL_1385_MONOMER_5336 or MetaCyc_GHSL_1385_MONOMER_5337 or MetaCyc_GHSL_1385_MONOMER_5338 or MetaCyc_GHSL_1385_MONOMER_5339 or MetaCyc_GHSL_1385_MONOMER_5340 or MetaCyc_GHSL_1385_MONOMER_5341 or MetaCyc_GHSL_1385_MONOMER_5342 or MetaCyc_GHSL_1385_MONOMER_5343 or MetaCyc_GHSL_1385_MONOMER_5344 or MetaCyc_GHSL_1385_MONOMER_5345 or MetaCyc_GHSL_1385_MONOMER_5346 or MetaCyc_GHSL_1385_MONOMER_5347 or MetaCyc_GHSL_1385_MONOMER_5348 or MetaCyc_GHSL_1385_MONOMER_5349 or MetaCyc_GHSL_1385_MONOMER_5350 or MetaCyc_GHSL_1385_MONOMER_5351 or MetaCyc_GHSL_1385_MONOMER_5352 or MetaCyc_GHSL_1385_MONOMER_5353 or MetaCyc_GHSL_1385_MONOMER_5354 or MetaCyc_GHSL_1385_MONOMER_5355 or MetaCyc_GHSL_1385_MONOMER_5356 or MetaCyc_GHSL_1385_MONOMER_5357 or MetaCyc_GHSL_1385_MONOMER_5358 or MetaCyc_GHSL_1385_MONOMER_5359 or MetaCyc_GHSL_1385_MONOMER_5360 or MetaCyc_GHSL_1385_MONOMER_5361 or MetaCyc_GHSL_1385_MONOMER_5362 or MetaCyc_GHSL_1385_MONOMER_5363 or MetaCyc_GHSL_1385_MONOMER_5364 or MetaCyc_GHSL_1385_MONOMER_5365 or MetaCyc_GHSL_1385_MONOMER_5366 or MetaCyc_GHSL_1385_MONOMER_5367 or MetaCyc_GHSL_1385_MONOMER_5368 or MetaCyc_GHSL_1385_MONOMER_5369 or MetaCyc_GHSL_1385_MONOMER_5370 or MetaCyc_GHSL_1385_MONOMER_5371 or MetaCyc_GHSL_1385_MONOMER_5372 or MetaCyc_GHSL_1385_MONOMER_5373 or MetaCyc_GHSL_1385_MONOMER_5374 or MetaCyc_GHSL_1385_MONOMER_5375 or MetaCyc_GHSL_1385_MONOMER_5376 or MetaCyc_GHSL_1385_MONOMER_5377 or MetaCyc_GHSL_1385_MONOMER_5378 or MetaCyc_GHSL_1385_MONOMER_5379 or MetaCyc_GHSL_1385_MONOMER_5380 or MetaCyc_GHSL_1385_MONOMER_5381 or MetaCyc_GHSL_1385_MONOMER_5382 or MetaCyc_GHSL_1385_MONOMER_5383 or MetaCyc_GHSL_1385_MONOMER_5384 or MetaCyc_GHSL_1385_MONOMER_5385 or MetaCyc_GHSL_1385_MONOMER_5386 or MetaCyc_GHSL_1385_MONOMER_5387 or MetaCyc_GHSL_1385_MONOMER_5388 or MetaCyc_GHSL_1385_MONOMER_5389 or MetaCyc_GHSL_1385_MONOMER_5390 or MetaCyc_GHSL_1385_MONOMER_5391 or MetaCyc_GHSL_1385_MONOMER_5392 or MetaCyc_GHSL_1385_MONOMER_5393 or MetaCyc_GHSL_1385_MONOMER_5394 or MetaCyc_GHSL_1385_MONOMER_5395 or MetaCyc_GHSL_1385_MONOMER_5396 or MetaCyc_GHSL_1385_MONOMER_5397 or MetaCyc_GHSL_1385_MONOMER_5398 or MetaCyc_GHSL_1385_MONOMER_5399 or MetaCyc_GHSL_1385_MONOMER_5400 or MetaCyc_GHSL_1385_MONOMER_5401 or MetaCyc_GHSL_1385_MONOMER_5402 or MetaCyc_GHSL_1385_MONOMER_5403 or MetaCyc_GHSL_1385_MONOMER_5404 or MetaCyc_GHSL_1385_MONOMER_5405